A KEGG organism pathway
Organism: Listeria monocytogenes EGD (serotype 1/2a) (Prokaryotes > Bacteria > Bacilli > Listeria)
Genes are placed on KEGG's reference pathway by orthology. The organism may not use every step.

[Reaction sequence 1]
(1) D-Fructose 6-phosphate => D-Glucosamine 6-phosphate. L-Glutamine + D-Fructose 6-phosphate <=> L-Glutamate + D-Glucosamine 6-phosphate (R00768, EC 2.6.1.16). Catalysed by glutamine---fructose-6-phosphate transaminase (isomerizing): LMON_0731.
(2) D-Glucosamine 6-phosphate <=> alpha-D-Glucosamine 1-phosphate. alpha-D-Glucosamine 1-phosphate <=> D-Glucosamine 6-phosphate (R02060, EC 5.4.2.10). Catalysed by phosphoglucosamine mutase: glmM (LMON_2192).
(3) alpha-D-Glucosamine 1-phosphate => N-Acetyl-alpha-D-glucosamine 1-phosphate. Acetyl-CoA + alpha-D-Glucosamine 1-phosphate <=> CoA + N-Acetyl-alpha-D-glucosamine 1-phosphate (R05332, EC 2.3.1.157). Catalysed by bifunctional UDP-N-acetylglucosamine pyrophosphorylase / glucosamine-1-phosphate N-acetyltransferase: glmU (LMON_0196).
(4) N-Acetyl-alpha-D-glucosamine 1-phosphate => UDP-N-acetyl-alpha-D-glucosamine. UTP + N-Acetyl-alpha-D-glucosamine 1-phosphate <=> Diphosphate + UDP-N-acetyl-alpha-D-glucosamine (R00416, EC 2.7.7.23). Catalysed by bifunctional UDP-N-acetylglucosamine pyrophosphorylase / glucosamine-1-phosphate N-acetyltransferase: glmU.
(5) UDP-N-acetyl-alpha-D-glucosamine => UDP-N-acetyl-3-(1-carboxyvinyl)-D-glucosamine. Phosphoenolpyruvate + UDP-N-acetyl-alpha-D-glucosamine <=> UDP-N-acetyl-3-(1-carboxyvinyl)-D-glucosamine + Orthophosphate (R00660, EC 2.5.1.7). Catalysed by UDP-N-acetylglucosamine 1-carboxyvinyltransferase: murA (LMON_2539), murZ (LMON_2567).
(6) UDP-N-acetyl-3-(1-carboxyvinyl)-D-glucosamine => UDP-N-acetylmuramate. UDP-N-acetylmuramate + NAD+ <=> UDP-N-acetyl-3-(1-carboxyvinyl)-D-glucosamine + NADH + H+ (R03191, EC 1.3.1.98). Catalysed by UDP-N-acetylmuramate dehydrogenase: murB (LMON_1483). Alternatively: UDP-N-acetylmuramate + NADP+ <=> UDP-N-acetyl-3-(1-carboxyvinyl)-D-glucosamine + NADPH + H+ (R03192, EC 1.3.1.98). Catalysed by UDP-N-acetylmuramate dehydrogenase: murB.

[Reaction sequence 2]
(1) alpha-D-Glucose => alpha-D-Glucose 6-phosphate. ATP + alpha-D-Glucose <=> ADP + alpha-D-Glucose 6-phosphate (R01786, EC 2.7.1.2). Catalysed by glucokinase: LMON_1402.
(2) alpha-D-Glucose 6-phosphate <=> D-Glucose 1-phosphate. D-Glucose 1-phosphate <=> alpha-D-Glucose 6-phosphate (R00959, EC 5.4.2.2). Catalysed by phosphoglucomutase: LMON_2487.
(3) D-Glucose 1-phosphate <=> UDP-glucose. UTP + D-Glucose 1-phosphate <=> Diphosphate + UDP-glucose (R00289, EC 2.7.7.9). Catalysed by UTP--glucose-1-phosphate uridylyltransferase: LMON_1088.

[Reaction sequence 3 (genes listed for only part of it)]
(1) D-Fructose 6-phosphate <=> D-Mannose 6-phosphate. D-Mannose 6-phosphate <=> D-Fructose 6-phosphate (R00772, EC 5.3.1.8). Catalysed by mannose-6-phosphate isomerase: LMON_2184.
(2) D-Mannose 6-phosphate <=> D-Mannose 1-phosphate (R01818, EC 5.4.2.8). Catalysed by phosphomannomutase: LMON_0868.
(3) D-Mannose 1-phosphate <=> GDP-mannose. Reaction R00885. No gene is listed for this step.

[Further reactions]
UDP-glucose <=> UDP-alpha-D-galactose (R00291, EC 5.1.3.2). Catalysed by UDP-glucose 4-epimerase: galE (LMON_2489).
UDP-N-acetyl-alpha-D-glucosamine <=> UDP-N-acetyl-D-mannosamine (R00420, EC 5.1.3.14). Catalysed by UDP-N-acetylglucosamine 2-epimerase (non-hydrolysing): LMON_2551.
Chitin => N-Acetyl-D-glucosamine. Chitin + H2O <=> N-Acetyl-D-glucosamine + Chitin (R01206, EC 3.2.1.14). Catalysed by chitinase: LMON_1951.
N-Acetyl-D-mannosamine 6-phosphate <=> N-Acetyl-D-glucosamine 6-phosphate. N-Acetyl-D-glucosamine 6-phosphate <=> N-Acetyl-D-mannosamine 6-phosphate (R02087, EC 5.1.3.9). Catalysed by N-acylglucosamine-6-phosphate 2-epimerase: LMON_2821.
N-Acetyl-D-glucosamine => N-Acetyl-D-glucosamine 6-phosphate. Protein N(pi)-phospho-L-histidine + N-Acetyl-D-glucosamine <=> Protein histidine + N-Acetyl-D-glucosamine 6-phosphate (R05199, EC 2.7.1.193). Catalysed by sugar PTS system EIIA component: LMON_1027.
Chitin => Chitobiose. Chitin + H2O <=> Chitobiose + Chitin (R02334, EC 3.2.1.14). Catalysed by chitinase: LMON_1951.
N-Acetylmuramate => N-Acetylmuramic acid 6-phosphate. N-Acetylmuramate + Protein N(pi)-phospho-L-histidine <=> N-Acetylmuramic acid 6-phosphate + Protein histidine (R08559, EC 2.7.1.192). Catalysed by sugar PTS system EIIA component: LMON_1027.
alpha-D-Glucose 6-phosphate <=> beta-D-Fructose 6-phosphate (R02740, EC 5.3.1.9). Catalysed by glucose-6-phosphate isomerase: pgi (LMON_2379).
alpha-D-Glucose 6-phosphate <=> D-Fructose 6-phosphate (R13199, EC 5.3.1.9). Catalysed by glucose-6-phosphate isomerase: pgi.
D-Glucose 1-phosphate => dTDP-glucose. dTTP + D-Glucose 1-phosphate <=> Diphosphate + dTDP-glucose (R02328, EC 2.7.7.24). Catalysed by glucose-1-phosphate thymidylyltransferase: LMON_1091.
D-Mannose => D-Mannose 6-phosphate. Protein N(pi)-phospho-L-histidine + D-Mannose <=> Protein histidine + D-Mannose 6-phosphate (R02630, EC 2.7.1.191). Catalysed by mannose PTS system EIIA component: LMON_0022, LMON_0788, LMON_2068; mannose PTS system EIIAB component: LMON_0095; mannose PTS system EIIC component: LMON_0024, LMON_0096, LMON_0786; mannose PTS system EIID component: LMON_0025, LMON_0097, LMON_0785.
D-Fructose => D-Fructose 6-phosphate. ATP + D-Fructose <=> ADP + D-Fructose 6-phosphate (R00760, EC 2.7.1.4). Catalysed by fructokinase: LMON_0817.
D-Glucose => alpha-D-Glucose 6-phosphate. Protein N(pi)-phospho-L-histidine + D-Glucose <=> Protein histidine + alpha-D-Glucose 6-phosphate (R02738, EC 2.7.1.199). Catalysed by sugar PTS system EIIA component: LMON_1027.

This pathway is Amino sugar and nucleotide sugar metabolism - Listeria monocytogenes EGD (serotype 1/2a).
KEGG pathway lmod00520
Class: Metabolism > Glycan biosynthesis and metabolism

[Modules complete in this genome]
UDP-Glc biosynthesis, Glc => UDP-Glc (M00549)
UDP-GlcNAc biosynthesis, prokaryotes, Fru-6P => UDP-GlcNAc (M00909)
UDP-MurNAc biosynthesis, Fru-6P => UDP-MurNAc (M00995)
